895 (emmaatlls/git_repository_emma): Nitrogen metabolism
Organism: an organism or community that the file does not name
11 reactions and 8 genes.
The model file names no subsystems; reactions are grouped by the subsystem or pathway that their identifiers have in BiGG, VMH, KEGG or MetaCyc, so a group may be only a fragment of its pathway.

- Agmatine + H2O -> N-Carbamoylputrescine + Ammonium in the cytosol. Agmatine deaminase (EC 3.5.3.12), encoded by OKGECE_02430. Rhea 18037, 18038; KEGG R01416; MetaNetX MNXR95529.
- N-Carbamoylputrescine + 2 H2O + H+ -> Bicarbonate + Ammonium + Putrescine in the cytosol. N-carbamoylputrescine amidohydrolase, encoded by OKGECE_01621 or OKGECE_03329. MetaNetX MNXR96483.
- ATP + Bicarbonate + Urea <-> ADP + Allophanate + H+ + Phosphate in the cytosol. Urea carboxylase (EC 6.3.4.6), encoded by OKGECE_03508. Rhea 20896, 20897; KEGG R00774; MetaNetX MNXR105149.
- Allophanate + H2O + 3 H+ -> 2 CO2 + 2 Ammonium in the cytosol. Allophanate hydrolase (EC 3.5.1.54), encoded by OKGECE_03508. Rhea 19029, 19030; KEGG R00005; MetaNetX MNXR95786.
- Allantoin + H2O -> Allantoate + H+ in the cytosol. Allantoinase (EC 3.5.2.5), encoded by OKGECE_02686. Rhea 30819, 30820; MetaNetX MNXR95769.
- 2-Oxoglutarate + 2 Reduced ferredoxin + L-Glutamine + 2 H+ -> 2 Oxidized ferredoxin + 2 L-Glutamate in the cytosol. L-glutamate ferredoxin oxidoreductase (EC 1.4.7.1), encoded by OKGECE_03396. KEGG R00021; MetaNetX MNXR100245.
- CO2 + H2O <-> Carbonic acid in the cytosol. Carboxylic acid dissociation, encoded by OKGECE_01415. MetaNetX MNXR138493.
- 5 H+ + 3 NADPH + Nitrite -> 2 H2O + 3 NADP+ + Ammonium in the cytosol. Nitrite Reductase (NADPH) (EC 1.7.1.4), encoded by OKGECE_01084. Rhea 24632, 24633; KEGG R00789; MetaNetX MNXR102063.
- 4 H+ + 3 NADH + Nitrite -> H2O + 3 NAD+ + Ammonium hydroxide in the cytosol. Nitrite reductase (NADH), encoded by OKGECE_01084. MetaNetX MNXR102068.
- 4 H+ + 3 NADPH + Nitrite -> H2O + 3 NADP+ + Ammonium hydroxide in the cytosol. Nitrite reductase (NADPH) (EC 1.7.1.4), encoded by OKGECE_01084. MetaNetX MNXR102069.
- H2O + 2 H+ + (-)-Ureidoglycolate -> CO2 + Glyoxylate + 2 Ammonium in the cytosol. Ureidoglycolate hydrolase (EC 3.5.1.116, 3.5.3.19), no gene assigned. Rhea 19809, 19810; KEGG R00469; MetaNetX MNXR105091.